One subsystem of Path2Models BMID000000142035, a genome-scale metabolic model of Cellulosilyticum lentocellum (strain ATCC 49066 / DSM 5427 / NCIMB 11756 / RHM5): 1 reaction and 1 gene.
The model assigns no subsystems; reactions are grouped by the KEGG pathway of their KEGG reaction, so a group may be only a fragment of its pathway. Arrows are two-way because the pipeline did not curate directions.

- H2O + perillyl aldehyde + NAD(+) <-> 2 H(+) + NADH(2-) + perillate in the intracellular. Aldehyde:NAD+ oxidoreductase (EC 1.2.1.3), encoded by Clole_2175.

Subsystem: Limonene and pinene degradation